Reactions with no subsystem in an organism or community that the file does not name (part 13 of 95)
Subsystem of cochliobolus_maize_leaf_community (niazchebuet/mazie_CH), a genome-scale metabolic model of an organism or community that the file does not name. It holds 2349 reactions and 3344 genes.

485. MR00342[d]
   Malonyl-[Acyl-Carrier Protein] + Glutaryl-Acp-Methyl-Esters ⇌ 3-Ketopimeloyl-Acp-Methyl-Esters + Acp + CO2  (d)
   Genes: GRMZM2G003190 or fae2 or GRMZM2G003190 or GRMZM2G111677 or GRMZM2G003190 or GRMZM2G104626 or GRMZM2G003190 or GRMZM2G060481 or GRMZM2G003190 or GRMZM2G393897 or GRMZM2G003190 or GRMZM2G108894 or GRMZM2G003190 or GRMZM2G135498 or GRMZM2G003190 or GRMZM2G477683 or GRMZM2G003190 or GRMZM2G409312 or GRMZM2G003190 or GRMZM2G022563 or GRMZM2G003190 or GRMZM2G149636 or GRMZM2G003190 or GRMZM2G003138 or GRMZM2G003190 or GRMZM2G063024 or GRMZM2G003190 or GRMZM2G380650 or GRMZM2G003190 or GRMZM2G167438 or fae2 or GRMZM2G111677 or fae2 or GRMZM2G104626 or fae2 or GRMZM2G060481 or fae2 or GRMZM2G393897 or fae2 or GRMZM2G108894 or fae2 or GRMZM2G135498 or fae2 or GRMZM2G477683 or fae2 or GRMZM2G409312 or fae2 or GRMZM2G022563 or fae2 or GRMZM2G149636 or fae2 or GRMZM2G003138 or fae2 or GRMZM2G063024 or fae2 or GRMZM2G380650 or fae2 or GRMZM2G167438 or GRMZM2G111677 or GRMZM2G104626 or GRMZM2G111677 or GRMZM2G060481 or GRMZM2G111677 or GRMZM2G393897 or GRMZM2G111677 or GRMZM2G108894 or GRMZM2G111677 or GRMZM2G135498 or GRMZM2G111677 or GRMZM2G477683 or GRMZM2G111677 or GRMZM2G409312 or GRMZM2G111677 or GRMZM2G022563 or GRMZM2G111677 or GRMZM2G149636 or GRMZM2G111677 or GRMZM2G003138 or GRMZM2G111677 or GRMZM2G063024 or GRMZM2G111677 or GRMZM2G380650 or GRMZM2G111677 or GRMZM2G167438 or GRMZM2G104626 or GRMZM2G060481 or GRMZM2G104626 or GRMZM2G393897 or GRMZM2G104626 or GRMZM2G108894 or GRMZM2G104626 or GRMZM2G135498 or GRMZM2G104626 or GRMZM2G477683 or GRMZM2G104626 or GRMZM2G409312 or GRMZM2G104626 or GRMZM2G022563 or GRMZM2G104626 or GRMZM2G149636 or GRMZM2G104626 or GRMZM2G003138 or GRMZM2G104626 or GRMZM2G063024 or GRMZM2G104626 or GRMZM2G380650 or GRMZM2G104626 or GRMZM2G167438 or GRMZM2G060481 or GRMZM2G393897 or GRMZM2G060481 or GRMZM2G108894 or GRMZM2G060481 or GRMZM2G135498 or GRMZM2G060481 or GRMZM2G477683 or GRMZM2G060481 or GRMZM2G409312 or GRMZM2G060481 or GRMZM2G022563 or GRMZM2G060481 or GRMZM2G149636 or GRMZM2G060481 or GRMZM2G003138 or GRMZM2G060481 or GRMZM2G063024 or GRMZM2G060481 or GRMZM2G380650 or GRMZM2G060481 or GRMZM2G167438 or GRMZM2G393897 or GRMZM2G108894 or GRMZM2G393897 or GRMZM2G135498 or GRMZM2G393897 or GRMZM2G477683 or GRMZM2G393897 or GRMZM2G409312 or GRMZM2G393897 or GRMZM2G022563 or GRMZM2G393897 or GRMZM2G149636 or GRMZM2G393897 or GRMZM2G003138 or GRMZM2G393897 or GRMZM2G063024 or GRMZM2G393897 or GRMZM2G380650 or GRMZM2G393897 or GRMZM2G167438 or GRMZM2G108894 or GRMZM2G135498 or GRMZM2G108894 or GRMZM2G477683 or GRMZM2G108894 or GRMZM2G409312 or GRMZM2G108894 or GRMZM2G022563 or GRMZM2G108894 or GRMZM2G149636 or GRMZM2G108894 or GRMZM2G003138 or GRMZM2G108894 or GRMZM2G063024 or GRMZM2G108894 or GRMZM2G380650 or GRMZM2G108894 or GRMZM2G167438 or GRMZM2G135498 or GRMZM2G477683 or GRMZM2G135498 or GRMZM2G409312 or GRMZM2G135498 or GRMZM2G022563 or GRMZM2G135498 or GRMZM2G149636 or GRMZM2G135498 or GRMZM2G003138 or GRMZM2G135498 or GRMZM2G063024 or GRMZM2G135498 or GRMZM2G380650 or GRMZM2G135498 or GRMZM2G167438 or GRMZM2G477683 or GRMZM2G409312 or GRMZM2G477683 or GRMZM2G022563 or GRMZM2G477683 or GRMZM2G149636 or GRMZM2G477683 or GRMZM2G003138 or GRMZM2G477683 or GRMZM2G063024 or GRMZM2G477683 or GRMZM2G380650 or GRMZM2G477683 or GRMZM2G167438 or GRMZM2G409312 or GRMZM2G022563 or GRMZM2G409312 or GRMZM2G149636 or GRMZM2G409312 or GRMZM2G003138 or GRMZM2G409312 or GRMZM2G063024 or GRMZM2G409312 or GRMZM2G380650 or GRMZM2G409312 or GRMZM2G167438 or GRMZM2G022563 or GRMZM2G149636 or GRMZM2G022563 or GRMZM2G003138 or GRMZM2G022563 or GRMZM2G063024 or GRMZM2G022563 or GRMZM2G380650 or GRMZM2G022563 or GRMZM2G167438 or GRMZM2G149636 or GRMZM2G003138 or GRMZM2G149636 or GRMZM2G063024 or GRMZM2G149636 or GRMZM2G380650 or GRMZM2G149636 or GRMZM2G167438 or GRMZM2G003138 or GRMZM2G063024 or GRMZM2G003138 or GRMZM2G380650 or GRMZM2G003138 or GRMZM2G167438 or GRMZM2G063024 or GRMZM2G380650 or GRMZM2G063024 or GRMZM2G167438 or GRMZM2G380650 or GRMZM2G167438

486. MR00345[d]
   Pimeloyl-Acps + L-Alanine + H+ ⇌ 8-Amino-7-Oxononanoate + Acp + CO2  (d)
   Genes: GRMZM2G110932 or GRMZM2G444378 or GRMZM2G110932 or GRMZM2G169200 or GRMZM2G110932 or GRMZM5G891276 or GRMZM2G110932 or GRMZM2G144985 or GRMZM2G110932 or GRMZM2G010202 or GRMZM2G110932 or GRMZM2G372293 or GRMZM2G110932 or GRMZM2G357734 or GRMZM2G110932 or GRMZM2G370377 or GRMZM2G110932 or GRMZM2G030862 or GRMZM2G110932 or GRMZM2G142030 or GRMZM2G110932 or GRMZM2G388155 or GRMZM2G110932 or GRMZM2G147268 or GRMZM2G110932 or GRMZM2G055854 or GRMZM2G110932 or GRMZM2G060067 or GRMZM2G110932 or GRMZM2G165613 or GRMZM2G110932 or GRMZM2G152888 or GRMZM2G110932 or GRMZM2G087275 or GRMZM2G110932 or GRMZM2G067257 or GRMZM2G444378 or GRMZM2G169200 or GRMZM2G444378 or GRMZM5G891276 or GRMZM2G444378 or GRMZM2G144985 or GRMZM2G444378 or GRMZM2G010202 or GRMZM2G444378 or GRMZM2G372293 or GRMZM2G444378 or GRMZM2G357734 or GRMZM2G444378 or GRMZM2G370377 or GRMZM2G444378 or GRMZM2G030862 or GRMZM2G444378 or GRMZM2G142030 or GRMZM2G444378 or GRMZM2G388155 or GRMZM2G444378 or GRMZM2G147268 or GRMZM2G444378 or GRMZM2G055854 or GRMZM2G444378 or GRMZM2G060067 or GRMZM2G444378 or GRMZM2G165613 or GRMZM2G444378 or GRMZM2G152888 or GRMZM2G444378 or GRMZM2G087275 or GRMZM2G444378 or GRMZM2G067257 or GRMZM2G169200 or GRMZM5G891276 or GRMZM2G169200 or GRMZM2G144985 or GRMZM2G169200 or GRMZM2G010202 or GRMZM2G169200 or GRMZM2G372293 or GRMZM2G169200 or GRMZM2G357734 or GRMZM2G169200 or GRMZM2G370377 or GRMZM2G169200 or GRMZM2G030862 or GRMZM2G169200 or GRMZM2G142030 or GRMZM2G169200 or GRMZM2G388155 or GRMZM2G169200 or GRMZM2G147268 or GRMZM2G169200 or GRMZM2G055854 or GRMZM2G169200 or GRMZM2G060067 or GRMZM2G169200 or GRMZM2G165613 or GRMZM2G169200 or GRMZM2G152888 or GRMZM2G169200 or GRMZM2G087275 or GRMZM2G169200 or GRMZM2G067257 or GRMZM5G891276 or GRMZM2G144985 or GRMZM5G891276 or GRMZM2G010202 or GRMZM5G891276 or GRMZM2G372293 or GRMZM5G891276 or GRMZM2G357734 or GRMZM5G891276 or GRMZM2G370377 or GRMZM5G891276 or GRMZM2G030862 or GRMZM5G891276 or GRMZM2G142030 or GRMZM5G891276 or GRMZM2G388155 or GRMZM5G891276 or GRMZM2G147268 or GRMZM5G891276 or GRMZM2G055854 or GRMZM5G891276 or GRMZM2G060067 or GRMZM5G891276 or GRMZM2G165613 or GRMZM5G891276 or GRMZM2G152888 or GRMZM5G891276 or GRMZM2G087275 or GRMZM5G891276 or GRMZM2G067257 or GRMZM2G144985 or GRMZM2G010202 or GRMZM2G144985 or GRMZM2G372293 or GRMZM2G144985 or GRMZM2G357734 or GRMZM2G144985 or GRMZM2G370377 or GRMZM2G144985 or GRMZM2G030862 or GRMZM2G144985 or GRMZM2G142030 or GRMZM2G144985 or GRMZM2G388155 or GRMZM2G144985 or GRMZM2G147268 or GRMZM2G144985 or GRMZM2G055854 or GRMZM2G144985 or GRMZM2G060067 or GRMZM2G144985 or GRMZM2G165613 or GRMZM2G144985 or GRMZM2G152888 or GRMZM2G144985 or GRMZM2G087275 or GRMZM2G144985 or GRMZM2G067257 or GRMZM2G010202 or GRMZM2G372293 or GRMZM2G010202 or GRMZM2G357734 or GRMZM2G010202 or GRMZM2G370377 or GRMZM2G010202 or GRMZM2G030862 or GRMZM2G010202 or GRMZM2G142030 or GRMZM2G010202 or GRMZM2G388155 or GRMZM2G010202 or GRMZM2G147268 or GRMZM2G010202 or GRMZM2G055854 or GRMZM2G010202 or GRMZM2G060067 or GRMZM2G010202 or GRMZM2G165613 or GRMZM2G010202 or GRMZM2G152888 or GRMZM2G010202 or GRMZM2G087275 or GRMZM2G010202 or GRMZM2G067257 or GRMZM2G372293 or GRMZM2G357734 or GRMZM2G372293 or GRMZM2G370377 or GRMZM2G372293 or GRMZM2G030862 or GRMZM2G372293 or GRMZM2G142030 or GRMZM2G372293 or GRMZM2G388155 or GRMZM2G372293 or GRMZM2G147268 or GRMZM2G372293 or GRMZM2G055854 or GRMZM2G372293 or GRMZM2G060067 or GRMZM2G372293 or GRMZM2G165613 or GRMZM2G372293 or GRMZM2G152888 or GRMZM2G372293 or GRMZM2G087275 or GRMZM2G372293 or GRMZM2G067257 or GRMZM2G357734 or GRMZM2G370377 or GRMZM2G357734 or GRMZM2G030862 or GRMZM2G357734 or GRMZM2G142030 or GRMZM2G357734 or GRMZM2G388155 or GRMZM2G357734 or GRMZM2G147268 or GRMZM2G357734 or GRMZM2G055854 or GRMZM2G357734 or GRMZM2G060067 or GRMZM2G357734 or GRMZM2G165613 or GRMZM2G357734 or GRMZM2G152888 or GRMZM2G357734 or GRMZM2G087275 or GRMZM2G357734 or GRMZM2G067257 or GRMZM2G370377 or GRMZM2G030862 or GRMZM2G370377 or GRMZM2G142030 or GRMZM2G370377 or GRMZM2G388155 or GRMZM2G370377 or GRMZM2G147268 or GRMZM2G370377 or GRMZM2G055854 or GRMZM2G370377 or GRMZM2G060067 or GRMZM2G370377 or GRMZM2G165613 or GRMZM2G370377 or GRMZM2G152888 or GRMZM2G370377 or GRMZM2G087275 or GRMZM2G370377 or GRMZM2G067257 or GRMZM2G030862 or GRMZM2G142030 or GRMZM2G030862 or GRMZM2G388155 or GRMZM2G030862 or GRMZM2G147268 or GRMZM2G030862 or GRMZM2G055854 or GRMZM2G030862 or GRMZM2G060067 or GRMZM2G030862 or GRMZM2G165613 or GRMZM2G030862 or GRMZM2G152888 or GRMZM2G030862 or GRMZM2G087275 or GRMZM2G030862 or GRMZM2G067257 or GRMZM2G142030 or GRMZM2G388155 or GRMZM2G142030 or GRMZM2G147268 or GRMZM2G142030 or GRMZM2G055854 or GRMZM2G142030 or GRMZM2G060067 or GRMZM2G142030 or GRMZM2G165613 or GRMZM2G142030 or GRMZM2G152888 or GRMZM2G142030 or GRMZM2G087275 or GRMZM2G142030 or GRMZM2G067257 or GRMZM2G388155 or GRMZM2G147268 or GRMZM2G388155 or GRMZM2G055854 or GRMZM2G388155 or GRMZM2G060067 or GRMZM2G388155 or GRMZM2G165613 or GRMZM2G388155 or GRMZM2G152888 or GRMZM2G388155 or GRMZM2G087275 or GRMZM2G388155 or GRMZM2G067257 or GRMZM2G147268 or GRMZM2G055854 or GRMZM2G147268 or GRMZM2G060067 or GRMZM2G147268 or GRMZM2G165613 or GRMZM2G147268 or GRMZM2G152888 or GRMZM2G147268 or GRMZM2G087275 or GRMZM2G147268 or GRMZM2G067257 or GRMZM2G055854 or GRMZM2G060067 or GRMZM2G055854 or GRMZM2G165613 or GRMZM2G055854 or GRMZM2G152888 or GRMZM2G055854 or GRMZM2G087275 or GRMZM2G055854 or GRMZM2G067257 or GRMZM2G060067 or GRMZM2G165613 or GRMZM2G060067 or GRMZM2G152888 or GRMZM2G060067 or GRMZM2G087275 or GRMZM2G060067 or GRMZM2G067257 or GRMZM2G165613 or GRMZM2G152888 or GRMZM2G165613 or GRMZM2G087275 or GRMZM2G165613 or GRMZM2G067257 or GRMZM2G152888 or GRMZM2G087275 or GRMZM2G152888 or GRMZM2G067257 or GRMZM2G087275 or GRMZM2G067257

487. MR00361[d]
   3-Oxo-Decanoyl-Acps + 2-Aminobenzoyl-CoA ⇌ 2-heptyl-4(1H)-quinolone + Acp + CO2 + CoA  (d)

488. MR00750[d]
   Saturated-Fatty-Acyl-Acps + Acyl-Sn-Glycerol 3-Phosphate ⇌ 2-3-4-Saturated-L-Phosphatidates + Acp  (d)
   Genes: GRMZM2G123987 or GRMZM2G075295 or GRMZM2G123987 or GRMZM2G166176 or GRMZM2G123987 or GRMZM2G177150 or GRMZM2G123987 or GRMZM2G002135 or GRMZM2G123987 or GRMZM2G059637 or GRMZM2G123987 or GRMZM2G020320 or GRMZM2G123987 or GRMZM2G072298 or GRMZM2G123987 or GRMZM2G033767 or GRMZM2G123987 or umc2266 or GRMZM2G123987 or GRMZM2G065203 or GRMZM2G123987 or GRMZM2G079109 or GRMZM2G123987 or pls1 or GRMZM2G123987 or GRMZM2G156729 or GRMZM2G075295 or GRMZM2G166176 or GRMZM2G075295 or GRMZM2G177150 or GRMZM2G075295 or GRMZM2G002135 or GRMZM2G075295 or GRMZM2G059637 or GRMZM2G075295 or GRMZM2G020320 or GRMZM2G075295 or GRMZM2G072298 or GRMZM2G075295 or GRMZM2G033767 or GRMZM2G075295 or umc2266 or GRMZM2G075295 or GRMZM2G065203 or GRMZM2G075295 or GRMZM2G079109 or GRMZM2G075295 or pls1 or GRMZM2G075295 or GRMZM2G156729 or GRMZM2G166176 or GRMZM2G177150 or GRMZM2G166176 or GRMZM2G002135 or GRMZM2G166176 or GRMZM2G059637 or GRMZM2G166176 or GRMZM2G020320 or GRMZM2G166176 or GRMZM2G072298 or GRMZM2G166176 or GRMZM2G033767 or GRMZM2G166176 or umc2266 or GRMZM2G166176 or GRMZM2G065203 or GRMZM2G166176 or GRMZM2G079109 or GRMZM2G166176 or pls1 or GRMZM2G166176 or GRMZM2G156729 or GRMZM2G177150 or GRMZM2G002135 or GRMZM2G177150 or GRMZM2G059637 or GRMZM2G177150 or GRMZM2G020320 or GRMZM2G177150 or GRMZM2G072298 or GRMZM2G177150 or GRMZM2G033767 or GRMZM2G177150 or umc2266 or GRMZM2G177150 or GRMZM2G065203 or GRMZM2G177150 or GRMZM2G079109 or GRMZM2G177150 or pls1 or GRMZM2G177150 or GRMZM2G156729 or GRMZM2G002135 or GRMZM2G059637 or GRMZM2G002135 or GRMZM2G020320 or GRMZM2G002135 or GRMZM2G072298 or GRMZM2G002135 or GRMZM2G033767 or GRMZM2G002135 or umc2266 or GRMZM2G002135 or GRMZM2G065203 or GRMZM2G002135 or GRMZM2G079109 or GRMZM2G002135 or pls1 or GRMZM2G002135 or GRMZM2G156729 or GRMZM2G059637 or GRMZM2G020320 or GRMZM2G059637 or GRMZM2G072298 or GRMZM2G059637 or GRMZM2G033767 or GRMZM2G059637 or umc2266 or GRMZM2G059637 or GRMZM2G065203 or GRMZM2G059637 or GRMZM2G079109 or GRMZM2G059637 or pls1 or GRMZM2G059637 or GRMZM2G156729 or GRMZM2G020320 or GRMZM2G072298 or GRMZM2G020320 or GRMZM2G033767 or GRMZM2G020320 or umc2266 or GRMZM2G020320 or GRMZM2G065203 or GRMZM2G020320 or GRMZM2G079109 or GRMZM2G020320 or pls1 or GRMZM2G020320 or GRMZM2G156729 or GRMZM2G072298 or GRMZM2G033767 or GRMZM2G072298 or umc2266 or GRMZM2G072298 or GRMZM2G065203 or GRMZM2G072298 or GRMZM2G079109 or GRMZM2G072298 or pls1 or GRMZM2G072298 or GRMZM2G156729 or GRMZM2G033767 or umc2266 or GRMZM2G033767 or GRMZM2G065203 or GRMZM2G033767 or GRMZM2G079109 or GRMZM2G033767 or pls1 or GRMZM2G033767 or GRMZM2G156729 or umc2266 or GRMZM2G065203 or umc2266 or GRMZM2G079109 or umc2266 or pls1 or umc2266 or GRMZM2G156729 or GRMZM2G065203 or GRMZM2G079109 or GRMZM2G065203 or pls1 or GRMZM2G065203 or GRMZM2G156729 or GRMZM2G079109 or pls1 or GRMZM2G079109 or GRMZM2G156729 or pls1 or GRMZM2G156729

489. MR00751[d]
   CTP + 2-3-4-Saturated-L-Phosphatidates ⇌ Diphosphate + CDP-2-3-4-Saturated-Diacylglycerols  (d)
   Genes: GRMZM2G166383 or GRMZM2G112908 or GRMZM2G166383 or GRMZM2G046293 or GRMZM2G166383 or GRMZM5G825110 or GRMZM2G166383 or GRMZM2G156983 or GRMZM2G166383 or GRMZM2G133048 or GRMZM2G166383 or GRMZM2G053711 or GRMZM2G166383 or GRMZM2G111632 or GRMZM2G166383 or GRMZM2G027043 or GRMZM2G166383 or GRMZM2G452529 or GRMZM2G166383 or GRMZM2G104538 or GRMZM2G166383 or GRMZM2G062416 or GRMZM2G112908 or GRMZM2G046293 or GRMZM2G112908 or GRMZM5G825110 or GRMZM2G112908 or GRMZM2G156983 or GRMZM2G112908 or GRMZM2G133048 or GRMZM2G112908 or GRMZM2G053711 or GRMZM2G112908 or GRMZM2G111632 or GRMZM2G112908 or GRMZM2G027043 or GRMZM2G112908 or GRMZM2G452529 or GRMZM2G112908 or GRMZM2G104538 or GRMZM2G112908 or GRMZM2G062416 or GRMZM2G046293 or GRMZM5G825110 or GRMZM2G046293 or GRMZM2G156983 or GRMZM2G046293 or GRMZM2G133048 or GRMZM2G046293 or GRMZM2G053711 or GRMZM2G046293 or GRMZM2G111632 or GRMZM2G046293 or GRMZM2G027043 or GRMZM2G046293 or GRMZM2G452529 or GRMZM2G046293 or GRMZM2G104538 or GRMZM2G046293 or GRMZM2G062416 or GRMZM5G825110 or GRMZM2G156983 or GRMZM5G825110 or GRMZM2G133048 or GRMZM5G825110 or GRMZM2G053711 or GRMZM5G825110 or GRMZM2G111632 or GRMZM5G825110 or GRMZM2G027043 or GRMZM5G825110 or GRMZM2G452529 or GRMZM5G825110 or GRMZM2G104538 or GRMZM5G825110 or GRMZM2G062416 or GRMZM2G156983 or GRMZM2G133048 or GRMZM2G156983 or GRMZM2G053711 or GRMZM2G156983 or GRMZM2G111632 or GRMZM2G156983 or GRMZM2G027043 or GRMZM2G156983 or GRMZM2G452529 or GRMZM2G156983 or GRMZM2G104538 or GRMZM2G156983 or GRMZM2G062416 or GRMZM2G133048 or GRMZM2G053711 or GRMZM2G133048 or GRMZM2G111632 or GRMZM2G133048 or GRMZM2G027043 or GRMZM2G133048 or GRMZM2G452529 or GRMZM2G133048 or GRMZM2G104538 or GRMZM2G133048 or GRMZM2G062416 or GRMZM2G053711 or GRMZM2G111632 or GRMZM2G053711 or GRMZM2G027043 or GRMZM2G053711 or GRMZM2G452529 or GRMZM2G053711 or GRMZM2G104538 or GRMZM2G053711 or GRMZM2G062416 or GRMZM2G111632 or GRMZM2G027043 or GRMZM2G111632 or GRMZM2G452529 or GRMZM2G111632 or GRMZM2G104538 or GRMZM2G111632 or GRMZM2G062416 or GRMZM2G027043 or GRMZM2G452529 or GRMZM2G027043 or GRMZM2G104538 or GRMZM2G027043 or GRMZM2G062416 or GRMZM2G452529 or GRMZM2G104538 or GRMZM2G452529 or GRMZM2G062416 or GRMZM2G104538 or GRMZM2G062416

490. MR00568[d]
   CDP-2-3-4-Saturated-Diacylglycerols + L-1-Phosphatidyl-Glycerol → Cardiolipin + CMP  (d)

491. MR00343[d]
   H+ + NADPH + 3-Ketopimeloyl-Acp-Methyl-Esters ⇌ 3-Hydroxypimeloyl-Acp-Methyl-Esters + NADP  (d)
   Genes: GRMZM2G099696 or GRMZM5G853065 or GRMZM2G099696 or GRMZM2G141256 or GRMZM2G099696 or GRMZM2G043602 or GRMZM2G099696 or GRMZM2G351023 or GRMZM5G853065 or GRMZM2G141256 or GRMZM5G853065 or GRMZM2G043602 or GRMZM5G853065 or GRMZM2G351023 or GRMZM2G141256 or GRMZM2G043602 or GRMZM2G141256 or GRMZM2G351023 or GRMZM2G043602 or GRMZM2G351023

492. MR00275[d]
   H+ + NADPH + 3-Oxo-Cis-D9-Hexadecenoyl-Acps ⇌ 3-Hydroxy-Cis-D9-Hexaecenoyl-Acps + NADP  (d)
   Genes: GRMZM2G099696 or GRMZM5G853065 or GRMZM2G099696 or GRMZM2G141256 or GRMZM2G099696 or GRMZM2G043602 or GRMZM2G099696 or GRMZM2G351023 or GRMZM5G853065 or GRMZM2G141256 or GRMZM5G853065 or GRMZM2G043602 or GRMZM5G853065 or GRMZM2G351023 or GRMZM2G141256 or GRMZM2G043602 or GRMZM2G141256 or GRMZM2G351023 or GRMZM2G043602 or GRMZM2G351023

493. MR00272[d]
   H+ + NADPH + 3-Oxo-Cis-D7-Tetradecenoyl-Acps ⇌ 3-Hydroxy-Cis-D7-Tetraecenoyl-Acps + NADP  (d)
   Genes: GRMZM2G099696 or GRMZM5G853065 or GRMZM2G099696 or GRMZM2G141256 or GRMZM2G099696 or GRMZM2G043602 or GRMZM2G099696 or GRMZM2G351023 or GRMZM5G853065 or GRMZM2G141256 or GRMZM5G853065 or GRMZM2G043602 or GRMZM5G853065 or GRMZM2G351023 or GRMZM2G141256 or GRMZM2G043602 or GRMZM2G141256 or GRMZM2G351023 or GRMZM2G043602 or GRMZM2G351023

494. MR00671[d]
   H+ + 3-Oxo-Cis-Vaccenoyl-Acps + NADPH → R-3-Hydroxy-Cis-Vaccenoyl-Acps + NADP  (d)
   Genes: GRMZM2G099696 or GRMZM5G853065 or GRMZM2G099696 or GRMZM2G141256 or GRMZM2G099696 or GRMZM2G043602 or GRMZM2G099696 or GRMZM2G351023 or GRMZM5G853065 or GRMZM2G141256 or GRMZM5G853065 or GRMZM2G043602 or GRMZM5G853065 or GRMZM2G351023 or GRMZM2G141256 or GRMZM2G043602 or GRMZM2G141256 or GRMZM2G351023 or GRMZM2G043602 or GRMZM2G351023

495. MR00672[d]
   R-3-Hydroxy-Cis-Vaccenoyl-Acps → Cis-Vaccen-2-Enoyl-Acps + H2O  (d)

496. MR00673[d]
   H+ + NADPH + Cis-Vaccen-2-Enoyl-Acps → NADP + Cis-Vaccenoyl-Acps  (d)

497. MR00670[d]
   Cis-Vaccenoyl-Acps + H2O → cis-vaccenate + Acp  (d)
   Genes: GRMZM2G464176 or GRMZM5G829544 or GRMZM2G464176 or GRMZM2G406603 or GRMZM2G464176 or GRMZM2G143955 or GRMZM2G464176 or GRMZM2G007489 or GRMZM2G464176 or GRMZM2G079308 or GRMZM2G464176 or GRMZM2G497438 or GRMZM2G464176 or GRMZM2G102878 or GRMZM2G464176 or GRMZM2G140298 or GRMZM5G829544 or GRMZM2G406603 or GRMZM5G829544 or GRMZM2G143955 or GRMZM5G829544 or GRMZM2G007489 or GRMZM5G829544 or GRMZM2G079308 or GRMZM5G829544 or GRMZM2G497438 or GRMZM5G829544 or GRMZM2G102878 or GRMZM5G829544 or GRMZM2G140298 or GRMZM2G406603 or GRMZM2G143955 or GRMZM2G406603 or GRMZM2G007489 or GRMZM2G406603 or GRMZM2G079308 or GRMZM2G406603 or GRMZM2G497438 or GRMZM2G406603 or GRMZM2G102878 or GRMZM2G406603 or GRMZM2G140298 or GRMZM2G143955 or GRMZM2G007489 or GRMZM2G143955 or GRMZM2G079308 or GRMZM2G143955 or GRMZM2G497438 or GRMZM2G143955 or GRMZM2G102878 or GRMZM2G143955 or GRMZM2G140298 or GRMZM2G007489 or GRMZM2G079308 or GRMZM2G007489 or GRMZM2G497438 or GRMZM2G007489 or GRMZM2G102878 or GRMZM2G007489 or GRMZM2G140298 or GRMZM2G079308 or GRMZM2G497438 or GRMZM2G079308 or GRMZM2G102878 or GRMZM2G079308 or GRMZM2G140298 or GRMZM2G497438 or GRMZM2G102878 or GRMZM2G497438 or GRMZM2G140298 or GRMZM2G102878 or GRMZM2G140298

498. MR00276[d]
   Trans-D3-Cis-D9-Hexadecenoyl-Acps + H+ + NADPH ⇌ Palmitoleoyl-Acps + NADP  (d)
   Genes: GRMZM2G079256 or GRMZM2G070422 or GRMZM2G079256 or GRMZM2G125052 or GRMZM2G070422 or GRMZM2G125052

499. MR00665[d]
   H2O + Palmitoleoyl-Acps → (9Z)-Hexadecenoic Acid + Acp  (d)
   Genes: GRMZM2G464176 or GRMZM5G829544 or GRMZM2G464176 or GRMZM2G406603 or GRMZM2G464176 or GRMZM2G143955 or GRMZM2G464176 or GRMZM2G007489 or GRMZM2G464176 or GRMZM2G079308 or GRMZM2G464176 or GRMZM2G497438 or GRMZM2G464176 or GRMZM2G102878 or GRMZM2G464176 or GRMZM2G140298 or GRMZM5G829544 or GRMZM2G406603 or GRMZM5G829544 or GRMZM2G143955 or GRMZM5G829544 or GRMZM2G007489 or GRMZM5G829544 or GRMZM2G079308 or GRMZM5G829544 or GRMZM2G497438 or GRMZM5G829544 or GRMZM2G102878 or GRMZM5G829544 or GRMZM2G140298 or GRMZM2G406603 or GRMZM2G143955 or GRMZM2G406603 or GRMZM2G007489 or GRMZM2G406603 or GRMZM2G079308 or GRMZM2G406603 or GRMZM2G497438 or GRMZM2G406603 or GRMZM2G102878 or GRMZM2G406603 or GRMZM2G140298 or GRMZM2G143955 or GRMZM2G007489 or GRMZM2G143955 or GRMZM2G079308 or GRMZM2G143955 or GRMZM2G497438 or GRMZM2G143955 or GRMZM2G102878 or GRMZM2G143955 or GRMZM2G140298 or GRMZM2G007489 or GRMZM2G079308 or GRMZM2G007489 or GRMZM2G497438 or GRMZM2G007489 or GRMZM2G102878 or GRMZM2G007489 or GRMZM2G140298 or GRMZM2G079308 or GRMZM2G497438 or GRMZM2G079308 or GRMZM2G102878 or GRMZM2G079308 or GRMZM2G140298 or GRMZM2G497438 or GRMZM2G102878 or GRMZM2G497438 or GRMZM2G140298 or GRMZM2G102878 or GRMZM2G140298

500. MR00619[d]
   Oxygen + Donor-H2 + 6-Methoxy-5-Methyl-2-Decaprenyl-1,4-Benzoquinol → 3-Demethylubiquinol-10 + H2O + Acceptor  (d)

501. MR00620[d]
   S-Adenosyl-L-Methionine + 3-Demethylubiquinol-10 → ubiquinol-10 + Adenosyl-Homo-Cys + H+  (d)
   Genes: GRMZM2G028552 or GRMZM2G076169 or GRMZM2G028552 or GRMZM2G052418 or GRMZM2G076169 or GRMZM2G052418

502. MR00623[d]
   Oxygen + Donor-H2 + 6-Methoxy-5-Methyl-2-Nonaprenyl-1,4-Benzoquinol → H2O + 3-demethylubiquinol-9 + Acceptor  (d)

503. MR00018[d]
   3-demethylubiquinol-9 + S-Adenosyl-L-Methionine → ubiquinol-9 + H+ + Adenosyl-Homo-Cys  (d)
   Genes: GRMZM2G028552 or GRMZM2G076169 or GRMZM2G028552 or GRMZM2G052418 or GRMZM2G076169 or GRMZM2G052418

504. squalene,NADPH oxygen oxidoreductase (2,3-epoxidizing)
   Oxygen + Donor-H2 + Squalene → (S)-2,3-Epoxysqualene + H2O + Acceptor  (d)
   Genes: GRMZM2G105787

505. N-Acyl-L-amino-acid amidohydrolase
   N-Acyl-L-Amino Acid + H2O ⇌ Amino-Acids-20 + Carboxylate  (d)
   Genes: GRMZM2G135970

506. Phosphatidylcholine 2-acylhydrolase
   H2O + Phosphatidylcholine ⇌ 1-Acyl-Sn-Glycero-3-Phosphocholine + Carboxylate  (d)
   Genes: GRMZM2G137174 or GRMZM2G068789 or GRMZM2G090230 or GRMZM2G583062 or GRMZM2G438301 or GRMZM2G061790 or mir2 or GRMZM5G806182 or GRMZM2G340065 or GRMZM2G020953 or GRMZM2G129291 or GRMZM2G163533 or GRMZM2G410978 or GRMZM5G826801 or GRMZM2G049609 or GRMZM2G048470 or GRMZM2G045294 or GRMZM2G033820 or GRMZM2G355572 or GRMZM2G360021 or GRMZM2G037015 or GRMZM2G496110 or GRMZM2G010435 or GRMZM2G062544 or GRMZM2G177755 or GRMZM2G105362 or GRMZM2G396674 or GRMZM2G072578 or GRMZM2G368610 or GRMZM2G029756 or AC233916.1_FGP002 or GRMZM5G812425 or AC234154.1_FGP008 or GRMZM2G451672 or GRMZM2G023335 or GRMZM2G359904 or GRMZM2G097704 or GRMZM2G117627 or GRMZM2G174860 or GRMZM2G318860 or GRMZM5G832114 or GRMZM2G353444 or GRMZM2G406951 or GRMZM2G007157 or GRMZM2G426556 or GRMZM2G058149

507. 1,2-Diacyl-3-beta-D-galactosyl-sn-glycerol acylhydrolase
   1,2-Diacyl-3-Beta-D-Galactosyl-Sn-Glycerol + 2 H2O ⇌ 2 Carboxylate + 3-Beta-D-Galactosyl-Sn-Glycerol  (d)
   Genes: GRMZM2G137174